One subsystem of 1261636.0 (lanl/friendlyNets), a genome-scale metabolic model of Anaerostipes sp. 494a: 11 reactions and 11 genes.
The model file names no subsystems; reactions are grouped by the subsystem or pathway that their identifiers have in BiGG, VMH, KEGG or MetaCyc, so a group may be only a fragment of its pathway.

reaction | equation | compartment | EC | gene rule | PMID
5-Amino-2-oxopentanoate:2-oxoglutarate aminotransferase | L-histidinol-phosphate + 2-Oxoglutarate <-> imidazole acetol-phosphate + L-Glutamate | cytosol | 2.6.1.9 | WP_075759161.1 | -
1-(5-phospho-D-ribosyl)-ATP:diphosphate phospho-alpha-D-ribosyl-transferase | ATP + PRPP -> Phosphoribosyl-ATP + PPi + H+ | cytosol | 2.4.2.17 | WP_075758764.1 or WP_192846094.1 | -
Phosphoribosyl-ATP pyrophosphohydrolase | H2O + Phosphoribosyl-ATP -> PPi + 2 H+ + Phosphoribosyl-AMP | cytosol | 3.6.1.31 | WP_075758761.1 | -
1-(5-phospho-D-ribosyl)-AMP 1,6-hydrolase | Phosphoribosyl-AMP + H2O <-> phosphoribosylformiminoaicar-phosphate | cytosol | 3.5.4.19 | WP_075758761.1 | -
N-(5'-Phospho-D-ribosylformimino)-5-amino-1- (5''-phospho-D-ribosyl)-4-imidazolecarboxamide ketol-isomerase | H+ + phosphoribosylformiminoaicar-phosphate <-> phosphoribulosylformimino-AICAR-phosphate | cytosol | 5.3.1.16 | WP_075760081.1 | -
Imidazole-glycerol-3-phosphate synthase | L-Glutamine + phosphoribulosylformimino-AICAR-phosphate -> D-erythro-imidazol-glycerol-phosphate + AICAR + L-Glutamate + 2 H+ | cytosol | 2.4.2.-, 4.1.3.-, 4.3.2.10 | WP_075759063.1 or WP_075759064.1 | -
D-erythro-1-(Imidazol-4-yl)glycerol 3-phosphate hydro-lyase | D-erythro-imidazol-glycerol-phosphate -> H2O + imidazole acetol-phosphate | cytosol | 4.2.1.19 | WP_075758763.1 | -
L-Histidinol-phosphate phosphohydrolase | H2O + L-histidinol-phosphate -> L-Histidinol + Phosphate | cytosol | 3.1.3.15 | WP_075758355.1 | -
L-Histidinol:NAD+ oxidoreductase | NAD + L-Histidinol <-> L-Histidinal + NADH + H+ | cytosol | 1.1.1.23 | WP_192846093.1 | -
L-Histidinal:NAD+ oxidoreductase | H2O + NAD + L-Histidinal -> NADH + 2 H+ + L-Histidine | cytosol | 1.1.1.23 | WP_192846093.1 | -
Imidazole acetaldehyde:NAD+ oxidoreductase | Imidazole acetaldehyde + H2O + NAD -> 4-Imidazoleacetate + NADH + 2 H+ | cytosol | 1.2.1.3 | WP_075758651.1 | -

Genes: WP_075759161.1, WP_075758764.1, WP_192846094.1, WP_075758355.1, WP_192846093.1, WP_075758761.1, WP_075760081.1, WP_075759063.1, WP_075759064.1, WP_075758651.1, WP_075758763.1

Subsystem: Histidine metabolism